SRR9222218.asm1 (Gibbons-Lab/2021_microbiome_course_data): Terpenoid backbone biosynthesis
Organism: an organism or community that the file does not name
4 reactions and 2 genes.
The model file names no subsystems; reactions are grouped by the subsystem or pathway that their identifiers have in BiGG, VMH, KEGG or MetaCyc, so a group may be only a fragment of its pathway.

1. MECDPDH4E
   2-C-methyl-D-erythritol 2,4-cyclodiphosphate + Reduced ferredoxin + H+ <=> Oxidized ferredoxin + 1-hydroxy-2-methyl-2-(E)-butenyl 4-diphosphate + H2O  (cytosol)
   Genes: k141_240_8

2. 1-hydroxy-2-methyl-2-(E)-butenyl 4-diphosphate reductase (dmpp), EC 1.17.1.2
   1-hydroxy-2-methyl-2-(E)-butenyl 4-diphosphate + H+ + NADPH => Dimethylallyl diphosphate + H2O + NADP+  (cytosol)
   Genes: k141_218_10
   MetaNetX MNXR97525

3. 1-hydroxy-2-methyl-2-(E)-butenyl 4-diphosphate reductase (ipdp), EC 1.17.1.2
   1-hydroxy-2-methyl-2-(E)-butenyl 4-diphosphate + H+ + NADPH => H2O + Isopentenyl diphosphate + NADP+  (cytosol)
   Genes: k141_218_10
   MetaNetX MNXR100810

4. 2C-methyl-D-erythritol 2,4 cyclodiphosphate dehydratase
   2-C-methyl-D-erythritol 2,4-cyclodiphosphate + NADPH => 1-hydroxy-2-methyl-2-(E)-butenyl 4-diphosphate + H2O + NADP+  (cytosol)
   Genes: k141_240_8
   MetaNetX MNXR101451

Genes: k141_218_10, k141_240_8